AGORA2 Carnobacterium maltaromaticum DSM 20342: Fatty acid synthesis
Organism: Carnobacterium maltaromaticum DSM 20342
102 reactions and 10 genes.

reaction | equation | compartment | EC | gene rule | PMID
enoyl-[acyl-carrier-protein] reductase (NADH) (n-C10:0) | H+ + NADH + trans-Dec-2-enoyl-[acyl-carrier protein] => Decanoyl-ACP (n-C10:0ACP) + NAD+ | cytosol | 1.3.1.9 | BR77_RS16375 | -
3-oxoacyl-[acyl-carrier-protein] synthase (n-C12:0) | Decanoyl-ACP (n-C10:0ACP) + H+ + Malonyl-[acyl-carrier protein] => 3-Oxododecanoyl-[acyl-carrier protein] + acyl carrier protein + CO2 | cytosol | 2.3.1.41 | BR77_RS01515 and BR77_RS01540 | -
3-oxoacyl-[acyl-carrier-protein] reductase (n-C12:0) | 3-Oxododecanoyl-[acyl-carrier protein] + H+ + NADPH <=> (R)-3-Hydroxydodecanoyl-[acyl-carrier protein] + NADP+ | cytosol | 1.1.1.100 | BR77_RS10140 or BR77_RS16820 or BR77_RS01160 or BR77_RS01535 | -
Fatty-acyl-ACP synthase (n-C14:0ACP), reversed | acyl carrier protein + CO2 + H2O + Myristoyl-ACP (n-C14:0ACP) + 2 NADP+ => Dodecanoyl-ACP (n-C12:0ACP) + 3 H+ + Malonyl-[acyl-carrier protein] + 2 NADPH | cytosol | - | - | -
3-oxoacyl-[acyl-carrier-protein] synthase (n-C14:0) | Dodecanoyl-ACP (n-C12:0ACP) + H+ + Malonyl-[acyl-carrier protein] => 3-Oxotetradecanoyl-[acyl-carrier protein] + acyl carrier protein + CO2 | cytosol | 2.3.1.41 | BR77_RS01515 and BR77_RS01540 | -
3-oxoacyl-[acyl-carrier-protein] reductase (n-C14:0) | 3-Oxotetradecanoyl-[acyl-carrier protein] + H+ + NADPH <=> (R)-3-Hydroxytetradecanoyl-[acyl-carrier protein] + NADP+ | cytosol | 1.1.1.100 | BR77_RS01535 or BR77_RS01160 or BR77_RS16820 or BR77_RS10140 | -
3-oxoacyl-[acyl-carrier-protein] synthase (n-C10:0) | H+ + Malonyl-[acyl-carrier protein] + Octanoyl-ACP (n-C8:0ACP) => 3-Oxodecanoyl-[acyl-carrier protein] + acyl carrier protein + CO2 | cytosol | 2.3.1.41 | BR77_RS01515 and BR77_RS01540 | -
3-oxoacyl-[acyl-carrier-protein] reductase (n-C10:0) | 3-Oxodecanoyl-[acyl-carrier protein] + H+ + NADPH <=> (R)-3-Hydroxydecanoyl-[acyl-carrier protein] + NADP+ | cytosol | 1.1.1.100 | BR77_RS01535 or BR77_RS01160 or BR77_RS10140 or BR77_RS16820 | -
10-methyl-undecanoyl-ACPmalonyl-[acyl-carrier-protein] C-acyltransferase (decarboxylating) | 10-methyl-undecanoyl-ACP + H+ + Malonyl-[acyl-carrier protein] => 12-methyl-3-oxo-tridecanoyl-ACP + acyl carrier protein + CO2 | cytosol | 2.3.1.41 | BR77_RS01540 and BR77_RS01515 | -
12-methyl-3-oxo-tridecanoyl-ACPNADP+ oxidoreductase | 12-methyl-3-oxo-tridecanoyl-ACP + H+ + NADPH <=> 12-methyl-3-hydroxy-tridecanoyl-ACP + NADP+ | cytosol | 1.1.1.100 | BR77_RS01535 or BR77_RS16820 or BR77_RS10140 or BR77_RS01160 | -
10-methyl-dodecanoyl-ACPmalonyl-[acyl-carrier-protein] C-acyltransferase (decarboxylating) | 10-methyl-dodecanoyl-ACP + H+ + Malonyl-[acyl-carrier protein] => 12-methyl-3-oxo-tetra-decanoyl-ACP + acyl carrier protein + CO2 | cytosol | 2.3.1.41 | BR77_RS01540 and BR77_RS01515 | -
12-methyl-3-oxo-tetra-decanoyl-ACPNADP+ oxidoreductase | 12-methyl-3-oxo-tetra-decanoyl-ACP + H+ + NADPH <=> 12-methyl-3-hydroxy-tetra-decanoyl-ACP + NADP+ | cytosol | 1.1.1.100 | BR77_RS01160 or BR77_RS10140 or BR77_RS16820 or BR77_RS01535 | -
12-methyl-3-hydroxy-tetra-decanoyl-ACP hydro-lyase | 12-methyl-3-hydroxy-tetra-decanoyl-ACP => 12-methyl-trans-tetra-dec-2-enoyl-ACP + H2O | cytosol | 4.2.1.59 | - | -
12-methyl-trans-tetra-dec-2-enoyl-ACPNAD+ oxidoreductase (A-specific) | 12-methyl-trans-tetra-dec-2-enoyl-ACP + H+ + NADH => 12-methyl-tetra-decanoyl-ACP + NAD+ | cytosol | 1.3.1.9 | BR77_RS16375 | -
12-methyl-tetra-decanoyl-ACPmalonyl-[acyl-carrier-protein] C-acyltransferase (decarboxylating) | 12-methyl-tetra-decanoyl-ACP + H+ + Malonyl-[acyl-carrier protein] => 14-methyl-3-oxo-hexa-decanoyl-ACP + acyl carrier protein + CO2 | cytosol | 2.3.1.41 | BR77_RS01540 and BR77_RS01515 | -
14-methyl-3-oxo-hexa-decanoyl-ACPNADP+ oxidoreductase | 14-methyl-3-oxo-hexa-decanoyl-ACP + H+ + NADPH <=> 14-methyl-3-hydroxy-hexa-decanoyl-ACP + NADP+ | cytosol | 1.1.1.100 | BR77_RS01535 or BR77_RS01160 or BR77_RS16820 or BR77_RS10140 | -
14-methyl-3-hydroxy-hexa-decanoyl-ACP hydro-lyase | 14-methyl-3-hydroxy-hexa-decanoyl-ACP => 14-methyl-trans-hexa-dec-2-enoyl-ACP + H2O | cytosol | 4.2.1.59 | - | -
14-methyl-trans-hexa-dec-2-enoyl-ACPNAD+ oxidoreductase (A-specific) | 14-methyl-trans-hexa-dec-2-enoyl-ACP + H+ + NADH => 14-methyl-hexa-decanoyl-ACP + NAD+ | cytosol | 1.3.1.9 | BR77_RS16375 | -
11-methyl-dodecanoyl-ACPmalonyl-[acyl-carrier-protein] C-acyltransferase (decarboxylating) | 11-methyl-dodecanoyl-ACP + H+ + Malonyl-[acyl-carrier protein] => 13-methyl-3-oxo-tetra-decanoyl-ACP + acyl carrier protein + CO2 | cytosol | 2.3.1.41 | BR77_RS01515 and BR77_RS01540 | -
13-methyl-3-oxo-tetra-decanoyl-ACPNADP+ oxidoreductase | 13-methyl-3-oxo-tetra-decanoyl-ACP + H+ + NADPH <=> 13-methyl-3-hydroxy-tetra-decanoyl-ACP + NADP+ | cytosol | 1.1.1.100 | BR77_RS01535 or BR77_RS01160 or BR77_RS16820 or BR77_RS10140 | -
13-methyl-3-hydroxy-tetra-decanoyl-ACP hydro-lyase | 13-methyl-3-hydroxy-tetra-decanoyl-ACP => 13-methyl-trans-tetra-dec-2-enoyl-ACP + H2O | cytosol | 4.2.1.59 | - | -
13-methyl-trans-tetra-dec-2-enoyl-ACPNAD+ oxidoreductase (A-specific) | 13-methyl-trans-tetra-dec-2-enoyl-ACP + H+ + NADH => 13-methyl-tetra-decanoyl-ACP + NAD+ | cytosol | 1.3.1.9 | BR77_RS16375 | -
13-methyl-tetra-decanoyl-ACPmalonyl-[acyl-carrier-protein] C-acyltransferase (decarboxylating) | 13-methyl-tetra-decanoyl-ACP + H+ + Malonyl-[acyl-carrier protein] => 15-methyl-3-oxo-hexa-decanoyl-ACP + acyl carrier protein + CO2 | cytosol | 2.3.1.41 | BR77_RS01515 and BR77_RS01540 | -
15-methyl-3-oxo-hexa-decanoyl-ACPNADP+ oxidoreductase | 15-methyl-3-oxo-hexa-decanoyl-ACP + H+ + NADPH <=> 15-methyl-3-hydroxy-hexa-decanoyl-ACP + NADP+ | cytosol | 1.1.1.100 | BR77_RS01535 or BR77_RS01160 or BR77_RS16820 or BR77_RS10140 | -
15-methyl-3-hydroxy-hexa-decanoyl-ACP hydro-lyase | 15-methyl-3-hydroxy-hexa-decanoyl-ACP => 15-methyl-trans-hexa-dec-2-enoyl-ACP + H2O | cytosol | 4.2.1.59 | - | -
15-methyl-trans-hexa-dec-2-enoyl-ACPNAD+ oxidoreductase (A-specific) | 15-methyl-trans-hexa-dec-2-enoyl-ACP + H+ + NADH => 15-methyl-hexa-decanoyl-ACP + NAD+ | cytosol | 1.3.1.9 | BR77_RS16375 | -
12-methyl-tridecanoyl-ACPmalonyl-[acyl-carrier-protein] C-acyltransferase (decarboxylating) | 12-methyl-tridecanoyl-ACP + H+ + Malonyl-[acyl-carrier protein] => 14-methyl-3-oxo-pentadecanoyl-ACP + acyl carrier protein + CO2 | cytosol | 2.3.1.41 | BR77_RS01540 and BR77_RS01515 | -
14-methyl-3-oxo-pentadecanoyl-ACPNADP+ oxidoreductase | 14-methyl-3-oxo-pentadecanoyl-ACP + H+ + NADPH <=> 14-methyl-3-hydroxy-pentadecanoyl-ACP + NADP+ | cytosol | 1.1.1.100 | BR77_RS01535 or BR77_RS16820 or BR77_RS10140 or BR77_RS01160 | -
3-oxoacyl-[acyl-carrier-protein] synthase (n-C16:0) | H+ + Malonyl-[acyl-carrier protein] + Myristoyl-ACP (n-C14:0ACP) => 3-Oxohexadecanoyl-[acyl-carrier protein] + acyl carrier protein + CO2 | cytosol | 2.3.1.41 | BR77_RS01515 and BR77_RS01540 | -
3-oxoacyl-[acyl-carrier-protein] reductase (n-C16:0) | 3-Oxohexadecanoyl-[acyl-carrier protein] + H+ + NADPH <=> R-3-hydroxypalmitoyl-[acyl-carrier protein] + NADP+ | cytosol | 1.1.1.100 | BR77_RS01160 or BR77_RS16820 or BR77_RS10140 or BR77_RS01535 | -
3-oxoacyl-[acyl-carrier-protein] synthase (n-C18:0) | H+ + Malonyl-[acyl-carrier protein] + Palmitoyl-ACP (n-C16:0ACP) => 3-Oxooctadecanoyl-[acyl-carrier protein] + acyl carrier protein + CO2 | cytosol | 2.3.1.41 | BR77_RS01540 and BR77_RS01515 | -
3-oxoacyl-[acyl-carrier-protein] reductase (n-C18:0) | 3-Oxooctadecanoyl-[acyl-carrier protein] + H+ + NADPH <=> (R)-3-Hydroxyoctadecanoyl-[acyl-carrier protein] + NADP+ | cytosol | 1.1.1.100 | BR77_RS01535 or BR77_RS01160 or BR77_RS16820 or BR77_RS10140 | -
2-methylpropionyl-ACPmalonyl-[acyl-carrier-protein] C-acyltransferase (decarboxylating) | 2-methylpropionyl-ACP,isobutyryl-ACP + H+ + Malonyl-[acyl-carrier protein] => 4-methyl-3-oxo-pentanoyl-ACP + acyl carrier protein + CO2 | cytosol | 2.3.1.41 | BR77_RS01540 and BR77_RS01515 | -
4-methyl-3-oxo-pentanoyl-ACPNADP+ oxidoreductase | 4-methyl-3-oxo-pentanoyl-ACP + H+ + NADPH <=> 4-methyl-3-hydroxy-pentanoyl-ACP + NADP+ | cytosol | 1.1.1.100 | BR77_RS01160 or BR77_RS10140 or BR77_RS16820 or BR77_RS01535 | -
3-methylbutanoyl-ACPmalonyl-[acyl-carrier-protein] C-acyltransferase (decarboxylating) | 3-methylbutanoyl-ACP,isovaleryl-ACP + H+ + Malonyl-[acyl-carrier protein] => 5-methyl-3-oxo-hexanoyl-ACP + acyl carrier protein + CO2 | cytosol | 2.3.1.41 | BR77_RS01540 and BR77_RS01515 | -
5-methyl-3-oxo-hexanoyl-ACPNADP+ oxidoreductase | 5-methyl-3-oxo-hexanoyl-ACP + H+ + NADPH <=> 5-methyl-3-hydroxy-hexanoyl-ACP + NADP+ | cytosol | 1.1.1.100 | BR77_RS01535 or BR77_RS10140 or BR77_RS16820 or BR77_RS01160 | -
5-methyl-3-hydroxy-hexanoyl-ACP hydro-lyase | 5-methyl-3-hydroxy-hexanoyl-ACP => 5-methyl-trans-hex-2-enoyl-ACP + H2O | cytosol | 4.2.1.59 | - | -
5-methyl-trans-hex-2-enoyl-ACPNAD+ oxidoreductase (A-specific) | 5-methyl-trans-hex-2-enoyl-ACP + H+ + NADH => 5-methyl-hexanoyl-ACP + NAD+ | cytosol | 1.3.1.9 | BR77_RS16375 | -
5-methyl-hexanoyl-ACPmalonyl-[acyl-carrier-protein] C-acyltransferase (decarboxylating) | 5-methyl-hexanoyl-ACP + H+ + Malonyl-[acyl-carrier protein] => 7-methyl-3-oxo-octanoyl-ACP + acyl carrier protein + CO2 | cytosol | 2.3.1.41 | BR77_RS01515 and BR77_RS01540 | -
7-methyl-3-oxo-octanoyl-ACPNADP+ oxidoreductase | 7-methyl-3-oxo-octanoyl-ACP + H+ + NADPH <=> 7-methyl-3-hydroxy-octanoyl-ACP + NADP+ | cytosol | 1.1.1.100 | BR77_RS16820 or BR77_RS10140 or BR77_RS01160 or BR77_RS01535 | -
7-methyl-3-hydroxy-octanoyl-ACP hydro-lyase | 7-methyl-3-hydroxy-octanoyl-ACP => 7-methyl-trans-oct-2-enoyl-ACP + H2O | cytosol | 4.2.1.59 | - | -
7-methyl-trans-oct-2-enoyl-ACPNAD+ oxidoreductase (A-specific) | 7-methyl-trans-oct-2-enoyl-ACP + H+ + NADH => 7-methyl-octanoyl-ACP + NAD+ | cytosol | 1.3.1.9 | BR77_RS16375 | -
7-methyl-octanoyl-ACPmalonyl-[acyl-carrier-protein] C-acyltransferase (decarboxylating) | 7-methyl-octanoyl-ACP + H+ + Malonyl-[acyl-carrier protein] => 9-methyl-3-oxo-decanoyl-ACP + acyl carrier protein + CO2 | cytosol | 2.3.1.41 | BR77_RS01515 and BR77_RS01540 | -
9-methyl-3-oxo-decanoyl-ACPNADP+ oxidoreductase | 9-methyl-3-oxo-decanoyl-ACP + H+ + NADPH <=> 9-methyl-3-hydroxy-decanoyl-ACP + NADP+ | cytosol | 1.1.1.100 | BR77_RS01535 or BR77_RS16820 or BR77_RS10140 or BR77_RS01160 | -
9-methyl-3-hydroxy-decanoyl-ACP hydro-lyase | 9-methyl-3-hydroxy-decanoyl-ACP => 9-methyl-trans-dec-2-enoyl-ACP + H2O | cytosol | 4.2.1.59 | - | -
9-methyl-trans-dec-2-enoyl-ACPNAD+ oxidoreductase (A-specific) | 9-methyl-trans-dec-2-enoyl-ACP + H+ + NADH => 9-methyl-decanoyl-ACP + NAD+ | cytosol | 1.3.1.9 | BR77_RS16375 | -
9-methyl-decanoyl-ACPmalonyl-[acyl-carrier-protein] C-acyltransferase (decarboxylating) | 9-methyl-decanoyl-ACP + H+ + Malonyl-[acyl-carrier protein] => 11-methyl-3-oxo-dodecanoyl-ACP + acyl carrier protein + CO2 | cytosol | 2.3.1.41 | BR77_RS01540 and BR77_RS01515 | -
11-methyl-3-oxo-dodecanoyl-ACPNADP+ oxidoreductase | 11-methyl-3-oxo-dodecanoyl-ACP + H+ + NADPH <=> 11-methyl-3-hydroxy-dodecanoyl-ACP + NADP+ | cytosol | 1.1.1.100 | BR77_RS16820 or BR77_RS10140 or BR77_RS01160 or BR77_RS01535 | -
11-methyl-3-hydroxy-dodecanoyl-ACP hydro-lyase | 11-methyl-3-hydroxy-dodecanoyl-ACP => 11-methyl-trans-dodec-2-enoyl-ACP + H2O | cytosol | 4.2.1.59 | - | -
11-methyl-trans-dodec-2-enoyl-ACPNAD+ oxidoreductase (A-specific) | 11-methyl-trans-dodec-2-enoyl-ACP + H+ + NADH => 11-methyl-dodecanoyl-ACP + NAD+ | cytosol | 1.3.1.9 | BR77_RS16375 | -
4-methyl-3-oxo-hexanoyl-ACPmalonyl-[acyl-carrier-protein] C-acyltransferase (decarboxylating) | 2-methylbutanoyl-ACP,2-methylbutyryl-ACP + H+ + Malonyl-[acyl-carrier protein] => 4-methyl-3-oxo-hexanoyl-ACP + acyl carrier protein + CO2 | cytosol | 2.3.1.41 | BR77_RS01540 and BR77_RS01515 | -
4-methyl-3-oxo-hexanoyl-ACPNADP+ oxidoreductase | 4-methyl-3-oxo-hexanoyl-ACP + H+ + NADPH <=> 4-methyl-3-hydroxy-hexanoyl-ACP + NADP+ | cytosol | 1.1.1.100 | BR77_RS01160 or BR77_RS16820 or BR77_RS10140 or BR77_RS01535 | -
4-methyl-3-hydroxy-hexanoyl-ACP hydro-lyase | 4-methyl-3-hydroxy-hexanoyl-ACP => 4-methyl-trans-hex-2-enoyl-ACP + H2O | cytosol | 4.2.1.59 | - | -
4-methyl-trans-hex-2-enoyl-ACPNAD+ oxidoreductase (A-specific) | 4-methyl-trans-hex-2-enoyl-ACP + H+ + NADH => 4-methyl-hexanoyl-ACP + NAD+ | cytosol | 1.3.1.9 | BR77_RS16375 | -
4-methyl-hexanoyl-ACPmalonyl-[acyl-carrier-protein] C-acyltransferase (decarboxylating) | 4-methyl-hexanoyl-ACP + H+ + Malonyl-[acyl-carrier protein] => 6-methyl-3-oxo-octanoyl-ACP + acyl carrier protein + CO2 | cytosol | 2.3.1.41 | BR77_RS01540 and BR77_RS01515 | -
6-methyl-3-oxo-octanoyl-ACPNADP+ oxidoreductase | 6-methyl-3-oxo-octanoyl-ACP + H+ + NADPH <=> 6-methyl-3-hydroxy-octanoyl-ACP + NADP+ | cytosol | 1.1.1.100 | BR77_RS01535 or BR77_RS01160 or BR77_RS16820 or BR77_RS10140 | -
6-methyl-3-hydroxy-octanoyl-ACP hydro-lyase | 6-methyl-3-hydroxy-octanoyl-ACP => 6-methyl-trans-oct-2-enoyl-ACP + H2O | cytosol | 4.2.1.59 | - | -
6-methyl-trans-oct-2-enoyl-ACPNAD+ oxidoreductase (A-specific) | 6-methyl-trans-oct-2-enoyl-ACP + H+ + NADH => 6-methyl-octanoyl-ACP + NAD+ | cytosol | 1.3.1.9 | BR77_RS16375 | -
6-methyl-octanoyl-ACPmalonyl-[acyl-carrier-protein] C-acyltransferase (decarboxylating) | 6-methyl-octanoyl-ACP + H+ + Malonyl-[acyl-carrier protein] => 8-methyl-3-oxo-decanoyl-ACP + acyl carrier protein + CO2 | cytosol | 2.3.1.41 | BR77_RS01515 and BR77_RS01540 | -
8-methyl-3-oxo-decanoyl-ACPNADP+ oxidoreductase | 8-methyl-3-oxo-decanoyl-ACP + H+ + NADPH <=> 8-methyl-3-hydroxy-decanoyl-ACP + NADP+ | cytosol | 1.1.1.100 | BR77_RS10140 or BR77_RS16820 or BR77_RS01160 or BR77_RS01535 | -
8-methyl-3-hydroxy-decanoyl-ACP hydro-lyase | 8-methyl-3-hydroxy-decanoyl-ACP => 8-methyl-trans-dec-2-enoyl-ACP + H2O | cytosol | 4.2.1.59 | - | -
8-methyl-trans-dec-2-enoyl-ACPNAD+ oxidoreductase (A-specific) | 8-methyl-trans-dec-2-enoyl-ACP + H+ + NADH => 8-methyl-decanoyl-ACP + NAD+ | cytosol | 1.3.1.9 | BR77_RS16375 | -
8-methyl-decanoyl-ACPmalonyl-[acyl-carrier-protein] C-acyltransferase (decarboxylating) | 8-methyl-decanoyl-ACP + H+ + Malonyl-[acyl-carrier protein] => 10-methyl-3-oxo-dodecanoyl-ACP + acyl carrier protein + CO2 | cytosol | 2.3.1.41 | BR77_RS01515 and BR77_RS01540 | -
10-methyl-3-oxo-dodecanoyl-ACPNADP+ oxidoreductase | 10-methyl-3-oxo-dodecanoyl-ACP + H+ + NADPH <=> 10-methyl-3-hydroxy-dodecanoyl-ACP + NADP+ | cytosol | 1.1.1.100 | BR77_RS01535 or BR77_RS16820 or BR77_RS10140 or BR77_RS01160 | -
10-methyl-3-hydroxy-dodecanoyl-ACP hydro-lyase | 10-methyl-3-hydroxy-dodecanoyl-ACP => 10-methyl-trans-dodec-2-enoyl-ACP + H2O | cytosol | 4.2.1.59 | - | -
10-methyl-trans-dodec-2-enoyl-ACPNAD+ oxidoreductase (A-specific) | 10-methyl-trans-dodec-2-enoyl-ACP + H+ + NADH => 10-methyl-dodecanoyl-ACP + NAD+ | cytosol | 1.3.1.9 | BR77_RS16375 | -
4-methyl-pentanoyl-ACPmalonyl-[acyl-carrier-protein] C-acyltransferase (decarboxylating) | 4-methyl-pentanoyl-ACP + H+ + Malonyl-[acyl-carrier protein] => 6-methyl-3-oxo-heptanoyl-ACP + acyl carrier protein + CO2 | cytosol | 2.3.1.41 | BR77_RS01515 and BR77_RS01540 | -
6-methyl-3-oxo-heptanoyl-ACPNADP+ oxidoreductase | 6-methyl-3-oxo-heptanoyl-ACP + H+ + NADPH <=> 6-methyl-3-hydroxy-heptanoyl-ACP + NADP+ | cytosol | 1.1.1.100 | BR77_RS10140 or BR77_RS16820 or BR77_RS01160 or BR77_RS01535 | -
3-oxoacyl-[acyl-carrier-protein] synthase (n-C6:0) | Butyryl-ACP (n-C4:0ACP) + H+ + Malonyl-[acyl-carrier protein] => 3-Oxohexanoyl-[acyl-carrier protein] + acyl carrier protein + CO2 | cytosol | 2.3.1.41 | BR77_RS01515 and BR77_RS01540 | -
3-oxoacyl-[acyl-carrier-protein] reductase (n-C6:0) | 3-Oxohexanoyl-[acyl-carrier protein] + H+ + NADPH <=> (R)-3-Hydroxyhexanoyl-[acyl-carrier protein] + NADP+ | cytosol | 1.1.1.100 | BR77_RS01535 or BR77_RS10140 or BR77_RS16820 or BR77_RS01160 | -
6-methyl-heptanoyl-ACPmalonyl-[acyl-carrier-protein] C-acyltransferase (decarboxylating) | 6-methyl-heptanoyl-ACP + H+ + Malonyl-[acyl-carrier protein] => 8-methyl-3-oxo-nonanoyl-ACP + acyl carrier protein + CO2 | cytosol | 2.3.1.41 | BR77_RS01540 and BR77_RS01515 | -
8-methyl-3-oxo-nonanoyl-ACPNADP+ oxidoreductase | 8-methyl-3-oxo-nonanoyl-ACP + H+ + NADPH <=> 8-methyl-3-hydroxy-nonanoyl-ACP + NADP+ | cytosol | 1.1.1.100 | BR77_RS01160 or BR77_RS16820 or BR77_RS10140 or BR77_RS01535 | -
3-oxoacyl-[acyl-carrier-protein] synthase (n-C8:0) | H+ + Hexanoyl-ACP (n-C6:0ACP) + Malonyl-[acyl-carrier protein] => 3-Oxooctanoyl-[acyl-carrier protein] + acyl carrier protein + CO2 | cytosol | 2.3.1.41 | BR77_RS01515 and BR77_RS01540 | -
3-oxoacyl-[acyl-carrier-protein] reductase (n-C8:0) | 3-Oxooctanoyl-[acyl-carrier protein] + H+ + NADPH <=> (R)-3-Hydroxyoctanoyl-[acyl-carrier protein] + NADP+ | cytosol | 1.1.1.100 | BR77_RS10140 or BR77_RS16820 or BR77_RS01160 or BR77_RS01535 | -
8-methyl-nonanoyl-ACPmalonyl-[acyl-carrier-protein] C-acyltransferase (decarboxylating) | 8-methyl-nonanoyl-ACP + H+ + Malonyl-[acyl-carrier protein] => 10-methyl-3-oxo-undecanoyl-ACP + acyl carrier protein + CO2 | cytosol | 2.3.1.41 | BR77_RS01540 and BR77_RS01515 | -
10-methyl-3-oxo-undecanoyl-ACPNADP+ oxidoreductase | 10-methyl-3-oxo-undecanoyl-ACP + H+ + NADPH <=> 10-methyl-3-hydroxy-undecanoyl-ACP + NADP+ | cytosol | 1.1.1.100 | BR77_RS01160 or BR77_RS16820 or BR77_RS10140 or BR77_RS01535 | -
beta-ketoacyl-ACP synthase | Acetyl-ACP + H+ + Malonyl-[acyl-carrier protein] => acyl carrier protein + Acetoacetyl-ACP + CO2 | cytosol | 2.3.1.41 | BR77_RS01515 and BR77_RS01540 | -
3-oxoacyl-[acyl-carrier-protein] reductase (n-C4:0) | Acetoacetyl-ACP + H+ + NADPH <=> (3R)-3-Hydroxyacyl-[acyl-carrier protein] + NADP+ | cytosol | 1.1.1.100 | BR77_RS16820 or BR77_RS10140 or BR77_RS01160 or BR77_RS01535 | -
10-methyl-trans-undec-2-enoyl-ACPNAD+ oxidoreductase (A-specific) | 10-methyl-trans-undec-2-enoyl-ACP + H+ + NADH => 10-methyl-undecanoyl-ACP + NAD+ | cytosol | 1.3.1.9 | BR77_RS16375 | -
enoyl-[acyl-carrier-protein] reductase (NADH) (n-C12:0) | H+ + NADH + trans-Dodec-2-enoyl-[acyl-carrier protein] => Dodecanoyl-ACP (n-C12:0ACP) + NAD+ | cytosol | 1.3.1.9 | BR77_RS16375 | -
12-methyl-trans-tridec-2-enoyl-ACPNAD+ oxidoreductase (A-specific) | 12-methyl-trans-tridec-2-enoyl-ACP + H+ + NADH => 12-methyl-tridecanoyl-ACP + NAD+ | cytosol | 1.3.1.9 | BR77_RS16375 | -
enoyl-[acyl-carrier-protein] reductase (NADH) (n-C14:0) | H+ + NADH + trans-Tetradec-2-enoyl-[acyl-carrier protein] => Myristoyl-ACP (n-C14:0ACP) + NAD+ | cytosol | 1.3.1.9 | BR77_RS16375 | -
14-methyl-trans-pentadec-2-enoyl-ACPNAD+ oxidoreductase (A-specific) | 14-methyl-trans-pentadec-2-enoyl-ACP + H+ + NADH => 14-methyl-pentadecanoyl-ACP + NAD+ | cytosol | 1.3.1.9 | BR77_RS16375 | -
enoyl-[acyl-carrier-protein] reductase (NADH) (n-C16:0) | H+ + NADH + trans-Hexadec-2-enoyl-[acyl-carrier protein] => NAD+ + Palmitoyl-ACP (n-C16:0ACP) | cytosol | 1.3.1.9 | BR77_RS16375 | -
enoyl-[acyl-carrier-protein] reductase (NADH) (n-C18:0) | H+ + NADH + trans-octadec-2-enoyl-[acyl-carrier protein] => NAD+ + Octadecanoyl-ACP (n-C18:0ACP) | cytosol | 1.3.1.9 | BR77_RS16375 | -
enoyl-[acyl-carrier-protein] reductase (NADH) (n-C4:0) | But-2-enoyl-[acyl-carrier protein] + H+ + NADH => Butyryl-ACP (n-C4:0ACP) + NAD+ | cytosol | 1.3.1.9 | BR77_RS16375 | -
4-methyl-trans-pent-2-enoyl-ACPNAD+ oxidoreductase (A-specific) | 4-methyl-trans-pent-2-enoyl-ACP + H+ + NADH => 4-methyl-pentanoyl-ACP + NAD+ | cytosol | 1.3.1.9 | BR77_RS16375 | -
enoyl-[acyl-carrier-protein] reductase (NADH) (n-C6:0) | H+ + NADH + trans-Hex-2-enoyl-[acyl-carrier protein] => Hexanoyl-ACP (n-C6:0ACP) + NAD+ | cytosol | 1.3.1.9 | BR77_RS16375 | -
6-methyl-trans-hept-2-enoyl-ACPNAD+ oxidoreductase (A-specific) | 6-methyl-trans-hept-2-enoyl-ACP + H+ + NADH => 6-methyl-heptanoyl-ACP + NAD+ | cytosol | 1.3.1.9 | BR77_RS16375 | -
enoyl-[acyl-carrier-protein] reductase (NADH) (n-C8:0) | H+ + NADH + trans-Oct-2-enoyl-[acyl-carrier protein] => NAD+ + Octanoyl-ACP (n-C8:0ACP) | cytosol | 1.3.1.9 | BR77_RS16375 | -
8-methyl-trans-non-2-enoyl-ACPNAD+ oxidoreductase (A-specific) | 8-methyl-trans-non-2-enoyl-ACP + H+ + NADH => 8-methyl-nonanoyl-ACP + NAD+ | cytosol | 1.3.1.9 | BR77_RS16375 | -
Fatty-Acid- Coenzyme A Ligase (Tetradecanoate) | ATP + CoA + tetradecanoate (n-C14:0) => AMP + Diphosphate + Tetradecanoyl-CoA (n-C14:0CoA) | cytosol | 6.2.1.3 | BR77_RS10160 or BR77_RS13455 or BR77_RS17930 | -
C160 Fatty Acid Activation | ATP + CoA + Hexadecanoate (n-C16:0) => AMP + Palmitoyl-CoA (n-C16:0CoA) + Diphosphate | cytosol | 6.2.1.3 | BR77_RS13455 or BR77_RS17930 or BR77_RS10160 | -
Fatty-Acid- Coenzyme A Ligase (Hexadecenoate) | ATP + CoA + Hexadecenoate (n-C16:1) <=> AMP + Hexadecenoyl-CoA (n-C16:1CoA) + Diphosphate | cytosol | - | BR77_RS13455 or BR77_RS17930 or BR77_RS10160 | -
C180 Fatty Acid Activation | ATP + CoA + octadecanoate (n-C18:0) => AMP + Diphosphate + Stearoyl-CoA (n-C18:0CoA) | cytosol | 6.2.1.3 | BR77_RS10160 or BR77_RS13455 or BR77_RS17930 | -
C181 Fatty Acid Activation | ATP + CoA + octadecenoate (n-C18:1) => AMP + Octadecenoyl-CoA (n-C18:1CoA) + Diphosphate | cytosol | 6.2.1.3 | BR77_RS10160 or BR77_RS13455 or BR77_RS17930 | -
fatty-acid--CoA ligase (ANTEISO15) | ATP + CoA + Fatty acid (Anteiso-C15:0) <=> fa4coa,Anteiso-C15:0 CoA Anteisopentadecanoyl-CoA + AMP + Diphosphate | cytosol | 6.2.1.3 | BR77_RS10160 or BR77_RS17930 or BR77_RS13455 | -
fatty-acid--CoA ligase (ANTEISO17) | ATP + CoA + Fatty acid (Anteiso-C17:0) <=> fa12coa,Anteiso-C17:0 CoA Anteisoheptadecanoyl-CoA + AMP + Diphosphate | cytosol | 6.2.1.3 | BR77_RS10160 or BR77_RS17930 or BR77_RS13455 | -
fatty-acid--CoA ligase (ISO14) | ATP + CoA + Fatty acid (Iso-C14:0) <=> AMP + fa1coa,Iso-C14:0 CoA Isotetradecanoyl-CoA + Diphosphate | cytosol | 6.2.1.3 | BR77_RS13455 or BR77_RS17930 or BR77_RS10160 | -
fatty-acid--CoA ligase (ISO15) | ATP + CoA + Fatty acid (Iso-C15:0) <=> AMP + fa3coa,Iso-C15:0 CoA Isopentadecanoyl-CoA + Diphosphate | cytosol | 6.2.1.3 | BR77_RS13455 or BR77_RS17930 or BR77_RS10160 | -
fatty-acid--CoA ligase (ISO16) | ATP + CoA + Fatty acid (iso-C16:0) <=> AMP + fa6coa,Iso-C16:0 CoA Isohexadecanoyl-CoA + Diphosphate | cytosol | 6.2.1.3 | BR77_RS17930 or BR77_RS13455 or BR77_RS10160 | -
fatty-acid--CoA ligase (ISO17) | ATP + CoA + Fatty acid (Iso-C17:0) <=> AMP + fa11coa, Iso-C17:0 CoA Isoheptadecanoyl-CoA + Diphosphate | cytosol | 6.2.1.3 | BR77_RS10160 or BR77_RS13455 or BR77_RS17930 | -